One subsystem of output_orthofinder_from_UTI89 (PaulineGHG/aucomana), a genome-scale metabolic model of an organism or community that the file does not name: 7 reactions and 8 genes.

1. 1-deoxyxylulose-5-phosphate synthase
   H+ + pyruvate + D-glyceraldehyde 3-phosphate => 1-deoxy-D-xylulose 5-phosphate + CO2  (cytosol)
   Genes: LF82_0536

2. pyridoxal phosphate biosynthetic protein PdxJ
   1-deoxy-D-xylulose 5-phosphate + 3-amino-1-hydroxyacetone 1-phosphate => H+ + pyridoxine 5'-phosphate + phosphate + 2 H2O  (cytosol)
   Genes: LF82_1608

3. pyridoxamine 5'-phosphate oxidase
   dioxygen + pyridoxine 5'-phosphate => hydrogen peroxide + pyridoxal 5'-phosphate  (cytosol)
   Genes: LF82_1607

4. D-erythrose 4-phosphate dehydrogenase
   D-erythrose 4-phosphate + NAD+ + H2O => 4-phospho-D-erythronate + NADH + 2 H+  (cytosol)
   Genes: LF82_0573

5. erythronate-4-phosphate dehydrogenase
   NAD+ + 4-phospho-D-erythronate => H+ + (3R)-3-hydroxy-2-oxo-4 phosphooxybutanoate + NADH  (cytosol)
   Genes: LF82_1606

6. phosphoserine aminotransferase
   4-phosphooxy-L-threonine + 2-oxoglutarate <=> (3R)-3-hydroxy-2-oxo-4 phosphooxybutanoate + L-glutamate  (cytosol)
   Genes: LF82_2117

7. 4-hydroxythreonine-4-phosphate dehydrogenase
   4-phosphooxy-L-threonine + NAD+ => 3-amino-1-hydroxyacetone 1-phosphate + CO2 + NADH  (cytosol)
   Genes: (LF82_080) or (LF82_1605)

Genes: LF82_0536, LF82_0573, LF82_1606, LF82_1608, LF82_1607, LF82_2117, LF82_080, LF82_1605

Subsystem: pyridoxal 5'-phosphate biosynthesis I